GCF_000154205.1_ASM15420v1_genomic (zimmmermann-kogadeeva-group/GEMsembler): reductive monocarboxylic acid cycle
Organism: an organism or community that the file does not name
4 reactions and 5 genes.

reaction | equation | compartment | EC | gene rule | PMID
propanoyl-CoA:formate C-propanoyltransferase | CoA + 2-Oxobutyrate -> Formate + Propionyl-CoA | cytosol | 2.3.1.54 | NZ_DS362249.1_307876_310113 | -
Acetyl-CoA:formate C-acetyltransferase | Pyruvate + CoA -> Acetyl-CoA + Formate | cytosol | 2.3.1.54 | NZ_DS362249.1_307876_310113 | -
pyruvate ferredoxin oxidoreductase | CO2 + H+ + Acetyl-CoA + 2 Reducedferredoxin <-> Pyruvate + CoA + 2 Oxidizedferredoxin | cytosol | 1.2.7.1 | NZ_DS362240.1_66909_63391 | -
2-oxobutanoate:ferredoxin 2-oxidoreductase (CoA-propionylating) | CoA + 2-Oxobutyrate + 2 Oxidizedferredoxin -> CO2 + H+ + Propionyl-CoA + 2 Reducedferredoxin | cytosol | 1.2.7.7 | NZ_DS362240.1_66909_63391 and NZ_DS362241.1_29349_30404 and NZ_DS362241.1_30616_31374 and NZ_DS362241.1_31400_31939 | -